One subsystem of AGORA 1.03 Bifidobacterium longum longum CCUG 52486, a genome-scale metabolic model of Bifidobacterium longum longum CCUG 52486: 8 reactions and 14 genes.

- L-alanine ⇌ D-alanine in the cytosol. Alanine Racemase (EC 5.1.1.1), encoded by 537937.5.peg.138.
- 2 D-alanine + ATP → ADP + D-Alanyl-D-alanine + H+ + phosphate in the cytosol. D-alanine--D-alanine ligase (EC 6.3.2.4), encoded by 537937.5.peg.340.
- L-aspartate(1-) + ATP + L-citrulline ⇌ AMP + N(omega)-(L-Arginino)succinate + H+ + Diphosphate in the cytosol. argininosuccinate synthase, reversible, encoded by 537937.5.peg.42.
- N(omega)-(L-Arginino)succinate ⇌ L-argininium(1+) + Fumarate in the cytosol. Argininosuccinate Lyase (EC 4.3.2.1), encoded by 537937.5.peg.1936 or 537937.5.peg.40.
- L-aspartate(1-) + ATP + L-glutamine + H2O → AMP + L-asparagine + L-glutamate(1-) + H+ + Diphosphate in the cytosol. Asparagine Synthase (Glutamine-Hydrolysing) (EC 6.3.5.4), no gene assigned.
- 2-Oxoglutarate + L-aspartate(1-) ⇌ L-glutamate(1-) + Oxaloacetate in the cytosol. Aspartate Transaminase (EC 2.6.1.1), encoded by 537937.5.peg.1297 or 537937.5.peg.131 or 537937.5.peg.1842 or 537937.5.peg.609 or 537937.5.peg.615 or 537937.5.peg.832.
- L-aspartate(1-) + ATP + Ammonium → AMP + L-asparagine + H+ + Diphosphate in the cytosol. asparagine synthetase (EC 6.3.1.1, 6.3.5.4), no gene assigned.
- L-aspartate(1-) → Fumarate + Ammonium in the cytosol. L-aspartase (EC 4.3.1.1), encoded by 537937.5.peg.333 or (537937.5.peg.487 and 537937.5.peg.488).

Subsystem: Alanine and aspartate metabolism